Riboflavin metabolism in an organism or community that the file does not name
Subsystem of 1496.5986.PATRIC.KEGGprot.bhi (csbl/cdifficile_diet_interactions), a genome-scale metabolic model of an organism or community that the file does not name. It holds 10 reactions and 16 genes.
The model file names no subsystems; reactions are grouped by the subsystem or pathway that their identifiers have in BiGG, VMH, KEGG or MetaCyc, so a group may be only a fragment of its pathway.
The model names genes by KEGG entries, such as arn:CGK93_10245. These are probably homologs, not this organism's own genes.

- 3 H2O + GTP → 2,5-Diamino-6-(5'-phosphoribosylamino)-4-pyrimidineone + PPi + Formate + 3 H+ in the cytosol. GTP 7,8-8,9-dihydrolase (diphosphate-forming) (EC 3.5.4.25), encoded by arn:CGK93_10245 or cdf:CD630_16980.
- H2O + H+ + 2,5-Diamino-6-(5'-phosphoribosylamino)-4-pyrimidineone → 5-Amino-6--5-phosphoribosylaminouracil + NH3 in the cytosol. 2,5-Diamino-6-hydroxy-4-(5-phosphoribosylamino)-pyrimidine 2-aminohydrolase (EC 3.5.4.26), encoded by cdf:CD630_17000.
- NADP + 5-Amino-6--5-phosphoribitylaminouracil ⇌ NADPH + H+ + 5-Amino-6--5-phosphoribosylaminouracil in the cytosol. 5-Amino-6-(5-Phosphoribitylamino)Uracil:Nadp+ 1'-Oxidoreductase (EC 1.1.1.193), encoded by cdf:CD630_17000.
- 5-Amino-6--5-phosphoribitylaminouracil + H2O → 4--1-D-Ribitylamino-5-aminouracil + Phosphate in the cytosol. 5-amino-6-(5-phosphoribitylamino)uracil phosphatase (EC 3.1.3.-, 3.1.3.104), encoded by vhl:BME96_15615 or bha:BH0497 or fpd:CTM68_09610 or ebm:SG0102_09960 or bso:BSNT_06749 or erm:EYR00_04730 or sje:AAV35_001515.
- 4--1-D-Ribitylamino-5-aminouracil + 3-4-dihydroxy-2-butanone4-phosphate → 6-7-Dimethyl-8--1-D-ribityllumazine + 2 H2O + Phosphate + H+ in the cytosol. 5-amino-6-(D-ribitylamino)uracil butanedionetransferase (EC 2.5.1.78), encoded by cdf:CD630_16970.
- H+ + 2 6-7-Dimethyl-8--1-D-ribityllumazine → Riboflavin + 4--1-D-Ribitylamino-5-aminouracil in the cytosol. 6,7-Dimethyl-8-(1-D-ribityl)lumazine:6,7-dimethyl-8-(1-D-ribityl) (EC 2.5.1.9), encoded by cdf:CD630_16990.
- Riboflavin + ATP ⇌ FMN + ADP in the cytosol. ATP:riboflavin 5'-phosphotransferase (EC 2.7.1.26), encoded by fpla:A4U99_08190 or fsa:C5Q98_01020 or cdf:CD630_13150 or sbr:SY1_23010.
- ATP + FMN → FAD + PPi in the cytosol. ATP:FMN adenylyltransferase (EC 2.7.7.2), encoded by fpla:A4U99_08190 or fsa:C5Q98_01020 or cdf:CD630_13150 or sbr:SY1_23010.
- H2O + FMN → Phosphate + H+ + Riboflavin in the cytosol. Fmn Hydrolase (EC 3.1.3.-, 3.1.3.102, 3.1.3.2), encoded by ebm:SG0102_09960 or erm:EYR00_04730.
- D-Ribulose5-phosphate → 3-4-dihydroxy-2-butanone4-phosphate + Formate + H+ in the cytosol. 3,4-Dihydroxy-2-butanone 4-phosphate synthase (EC 4.1.99.12), encoded by cdf:CD630_16980.